Cardiolipin Biosynthesis CL(i-13:0/i-22:0/i-22:0/i-12:0) (SMP0060472, PW061422)

Organism: Homo sapiens
Category: Disease

Reactions and transport
1. NADH + Dihydroxyacetone phosphate + Hydrogen Ion => NAD + Glycerol 3-phosphate; catalysed by Glycerol-3-phosphate dehydrogenase [NAD(+)], cytoplasmic (GPD1)
2. Isotridecanoyl-CoA + Glycerol 3-phosphate => Coenzyme A + LPA(i-13:0/0:0); catalysed by Glycerol-3-phosphate acyltransferase 1, mitochondrial (GPAM)
3. LPA(i-13:0/0:0) + Isodocosanoyl-CoA => Coenzyme A + PA(i-13:0/i-22:0); catalysed by 1-acyl-sn-glycerol-3-phosphate acyltransferase epsilon (AGPAT5)
4. Cytidine triphosphate + PA(i-13:0/i-22:0) => CDP-DG(i-13:0/i-22:0) + Pyrophosphate; catalysed by Phosphatidate cytidylyltransferase 2 (CDS2); EC 2.7.7.41
5. CDP-DG(i-13:0/i-22:0) + Glycerol 3-phosphate => Cytidine monophosphate + PGP(i-13:0/i-22:0); catalysed by CDP-diacylglycerol--glycerol-3-phosphate 3-phosphatidyltransferase, mitochondrial (PGS1); EC 2.7.8.5
6. Water + PGP(i-13:0/i-22:0) => PG(i-13:0/i-22:0) + Phosphate; catalysed by Phosphatidylglycerophosphatase and protein-tyrosine phosphatase 1 (PTPMT1)
7. PG(i-13:0/i-22:0) + CDP-DG(i-22:0/i-12:0) => Cytidine monophosphate + CL(i-13:0/i-22:0/i-22:0/i-12:0); catalysed by Cardiolipin synthase (CRLS1)

Linked pathways
Glycolysis via Dihydroxyacetone phosphate

Proteins
Phosphatidate cytidylyltransferase 2 (CDS2, O95674); Cardiolipin synthase (CRLS1, Q9UJA2); CDP-diacylglycerol--glycerol-3-phosphate 3-phosphatidyltransferase, mitochondrial (PGS1, Q32NB8); Glycerol-3-phosphate acyltransferase 1, mitochondrial (GPAM, Q9HCL2); Glycerol-3-phosphate dehydrogenase [NAD(+)], cytoplasmic (GPD1, P21695); Phosphatidylglycerophosphatase and protein-tyrosine phosphatase 1 (PTPMT1, Q8WUK0); 1-acyl-sn-glycerol-3-phosphate acyltransferase epsilon (AGPAT5, Q9NUQ2)

Metabolites
CDP-DG(i-13:0/i-22:0); CDP-DG(i-22:0/i-12:0); CL(i-13:0/i-22:0/i-22:0/i-12:0); Coenzyme A; Cytidine monophosphate; Cytidine triphosphate; Dihydroxyacetone phosphate; Glycerol 3-phosphate; Hydrogen Ion; Isodocosanoyl-CoA; Isotridecanoyl-CoA; LPA(i-13:0/0:0); NAD; NADH; PA(i-13:0/i-22:0); PG(i-13:0/i-22:0); PGP(i-13:0/i-22:0); Phosphate; Pyrophosphate; Water

Description
Cardiolipin (CL) is an important component of the inner mitochondrial membrane where it constitutes about 20% of the total lipid composition. It is essential for the optimal function of numerous enzymes that are involved in mitochondrial energy metabolism. (Wikipedia) Cardiolipin biosynthesis occurs mainly in the mitochondria, but there also exists an alternative synthesis route for CDP-diacylglycerol that takes place in the endoplasmic reticulum. This second route may supplement this pathway. All membrane-localized enzymes are coloured dark green in the image. First, dihydroxyacetone phosphate (or glycerone phosphate) from glycolysis is used by the cytosolic enzyme glycerol-3-phosphate dehydrogenase [NAD(+)] to synthesize sn-glycerol 3-phosphate. Second, the mitochondrial outer membrane enzyme glycerol-3-phosphate acyltransferase esterifies an acyl-group to the sn-1 position of sn-glycerol 3-phosphate to form 1-acyl-sn-glycerol 3-phosphate (lysophosphatidic acid or LPA). Third, the enzyme 1-acyl-sn-glycerol-3-phosphate acyltransferase converts LPA into phosphatidic acid (PA or 1,2-diacyl-sn-glycerol 3-phosphate) by esterifying an acyl-group to the sn-2 position of the glycerol backbone. PA is then transferred to the inner mitochondrial membrane to continue cardiolipin synthesis. Fourth, magnesium-dependent phosphatidate cytidylyltransferase catalyzes the conversion of PA into CDP-diacylglycerol. Fifth, CDP-diacylglycerol--glycerol-3-phosphate 3-phosphatidyltransferase synthesizes phosphatidylglycerophosphate (PGP). Sixth, phosphatidylglycerophosphatase and protein-tyrosine phosphatase dephosphorylates PGP to form phosphatidylglycerol (PG). Last, cardiolipin synthase catalyzes the synthesis of cardiolipin by transferring a phosphatidyl group from a second CDP-diacylglycerol to PG. It requires a divalent metal cation cofactor. Newly synthesized cardiolipins undergo remodeling, a process carried out by the enzyme tafazzin. A mutated tafazzin gene disrupts this post-synthetic remodeling and causes Barth syndrome (BTHS), an X-linked human disease (PMID: 16973164). BTHS patients seem to lack acyl specificity and consequently, many potential cardiolipin species can exist (PMID: 16226238).

References
PMID 16678169, PMID 21173190, PMID 22409430, PMID 18238778, PMID 16460752, PMID 24549054, PMID 7772607, PMID 14702039, PMID 17974005